One subsystem of Lactobacillus plantarum strain FlyG9.1.4 (Tjmoutinho/Lactobacillus), a genome-scale metabolic model of Lactiplantibacillus plantarum: 10 reactions and 10 genes.
The model file names no subsystems; reactions are grouped by the subsystem or pathway that their identifiers have in BiGG, VMH, KEGG or MetaCyc, so a group may be only a fragment of its pathway.

1. sn-Glycero-3-phosphocholine glycerophosphohydrolase, EC 3.1.4.2, 3.1.4.46
   H2O + Glycerophosphocholine => H+ + Glycerol-3-phosphate + Choline  (cytosol)
   Genes: 1590_._606_._peg_._1929 or 1590_._606_._peg_._453 or 1590_._606_._peg_._551

2. sn-Glycerol-3-phosphate:oxygen 2-oxidoreductase, EC 1.1.3.21
   O2 + Glycerol-3-phosphate => H2O2 + Glycerone-phosphate  (cytosol)
   Genes: 1590_._606_._peg_._2445

3. sn-Glycerol-3-phosphate:NADP+ 2-oxidoreductase, EC 1.1.1.94
   NADP + Glycerol-3-phosphate <=> NADPH + H+ + Glycerone-phosphate  (cytosol)
   Genes: 1590_._606_._peg_._1427 or 1590_._606_._peg_._1427

4. sn-Glycerol-3-phosphate:NAD+ 2-oxidoreductase, EC 1.1.1.8, 1.1.1.94
   NAD + Glycerol-3-phosphate <=> NADH + H+ + Glycerone-phosphate  (cytosol)
   Genes: 1590_._606_._peg_._1427 or 1590_._606_._peg_._1427

5. Acyl-CoA:glycerone-phosphate O-acyltransferase, EC 2.3.1.42
   Glycerone-phosphate + Acyl-CoA <=> CoA + Acylglycerone phosphate  (cytosol)
   Genes: 1590_._606_._peg_._1966

6. sn-Glycero-3-phosphoethanolamine glycerophosphohydrolase, EC 3.1.4.2, 3.1.4.46
   H2O + Glycerophosphoethanolamine <=> H+ + Glycerol-3-phosphate + Aminoethanol  (cytosol)
   Genes: 1590_._606_._peg_._1929 or 1590_._606_._peg_._453 or 1590_._606_._peg_._551

7. CTP:sn-glycerol-3-phosphate cytidylyltransferase, EC 2.7.7.39
   CTP + Glycerol-3-phosphate <=> PPi + CDPglycerol  (cytosol)
   Genes: 1590_._606_._peg_._1281

8. ethanolamine ammonia-lyase (acetaldehyde-forming), EC 4.3.1.7
   Aminoethanol <=> NH3 + Acetaldehyde  (cytosol)
   Genes: 1590_._606_._peg_._3084

9. ATP:choline phosphotransferase, EC 2.7.1.32
   ATP + Choline <=> ADP + H+ + Phosphocholine  (cytosol)
   Genes: 1590_._606_._peg_._304

10. CTP:ethanolamine-phosphate cytidylyltransferase, EC 2.7.7.14
   CTP + Phosphoethanolamine <=> PPi + CDPethanolamine  (cytosol)
   Genes: 1590_._606_._peg_._3297

Genes: 1590_._606_._peg_._3084, 1590_._606_._peg_._2445, 1590_._606_._peg_._1427, 1590_._606_._peg_._1929, 1590_._606_._peg_._453, 1590_._606_._peg_._551, 1590_._606_._peg_._3297, 1590_._606_._peg_._304, 1590_._606_._peg_._1966, 1590_._606_._peg_._1281

Subsystem: Glycerophospholipid metabolism